Murein Biosynthesis in an organism or community that the file does not name
Subsystem of iSSON_1240 (pascalaldo/bigg_models_data), a genome-scale metabolic model of an organism or community that the file does not name. It holds 15 reactions and 9 genes.
The model file names no subsystems; reactions are grouped by the subsystem or pathway that their identifiers have in BiGG, VMH, KEGG or MetaCyc, so a group may be only a fragment of its pathway.

1. murein polymerizing transglycosylase (MPTG)
   2 Undecaprenyl-diphospho-N-acetylmuramoyl-(N-acetylglucosamine)-L-ala-D-glu-meso-2,6-diaminopimeloyl-D-ala-D-ala [cytosol] => 2 H+ [cytosol] + two linked disacharide pentapeptide murein units (uncrosslinked, middle of chain) [periplasm] + 2 Undecaprenyl diphosphate [cytosol]
   Genes: (SSON_3527 and SSON_1089) or (SSON_0161 and SSON_1089) or (SSON_1089 and SSON_2601)

2. murein crosslinking transpeptidase 1A:(A2pm->D-ala) (periplasm) (MCTP1App)
   two linked disacharide pentapeptide murein units (uncrosslinked, middle of chain) => D-Alanine + two disacharide linked murein units, pentapeptide crosslinked tetrapeptide (A2pm->D-ala) (middle of chain)  (periplasm)
   Genes: SSON_0092 or SSON_0589 or SSON_0161 or SSON_3527

3. murein D,D-carboxypeptidase (murein5px4p) (periplasm) (MDDCP1pp), EC 3.4.16.4
   H2O + two disacharide linked murein units, pentapeptide crosslinked tetrapeptide (A2pm->D-ala) (middle of chain) => D-Alanine + two disacharide linked murein units, tetrapeptide corsslinked tetrapeptide (A2pm->D-ala) (middle of chain)  (periplasm)
   Genes: SSON_0586 or SSON_3330 or SSON_2080

4. murein L,D-carboxypeptidase (murein5px4p) (periplasm) (MLDCP1App), EC 3.4.17.13
   H2O + two disacharide linked murein units, pentapeptide crosslinked tetrapeptide (A2pm->D-ala) (middle of chain) => D-Alanyl-D-alanine + two disacharide linked murein units, tripeptide crosslinked tetrapeptide (A2pm->D-ala) (middle of chain)  (periplasm)

5. murein crosslinking transpeptidase 1B:(A2pm->A2pm) (periplasm) (MCTP1Bpp)
   two linked disacharide pentapeptide murein units (uncrosslinked, middle of chain) => D-Alanyl-D-alanine + two disacharide linked murein units, pentapeptide corsslinked tripeptide (A2pm->A2pm) (middle of chain)  (periplasm)
   Genes: SSON_0161 or SSON_3527

6. murein L,D-carboxypeptidase (murein5px3p) (periplasm) (MLDCP3App), EC 3.4.17.13
   H2O + two disacharide linked murein units, pentapeptide corsslinked tripeptide (A2pm->A2pm) (middle of chain) => D-Alanyl-D-alanine + two disacharide linked murein units, tripeptide crosslinked tripeptide (A2pm->A2pm) (middle of chain)  (periplasm)

7. murein D,D-carboxypeptidase (murein5p5p) (periplasm) (MDDCP3pp), EC 3.4.16.4
   H2O + two linked disacharide pentapeptide murein units (uncrosslinked, middle of chain) => D-Alanine + two linked disacharide pentapeptide and tetrapeptide murein units (uncrosslinked, middle of chain)  (periplasm)
   Genes: SSON_0586 or SSON_3330 or SSON_2080

8. murein D,D-carboxypeptidase (murein5p4p) (periplasm) (MDDCP4pp), EC 3.4.16.4
   H2O + two linked disacharide pentapeptide and tetrapeptide murein units (uncrosslinked, middle of chain) => D-Alanine + two linked disacharide tetrapeptide murein units (uncrosslinked, middle of chain)  (periplasm)
   Genes: SSON_0586 or SSON_3330 or SSON_2080

9. murein L,D-carboxypeptidase (murein4p4p) (periplasm) (MLDCP1Bpp), EC 3.4.17.13
   H2O + two linked disacharide tetrapeptide murein units (uncrosslinked, middle of chain) => D-Alanine + two linked disacharide tetrapeptide and tripeptide murein units (uncrosslinked, middle of chain)  (periplasm)

10. murein L,D-carboxypeptidase (murein4p3p) (periplasm) (MLDCP2Bpp), EC 3.4.17.13
   H2O + two linked disacharide tetrapeptide and tripeptide murein units (uncrosslinked, middle of chain) => D-Alanine + two linked disacharide tripeptide murein units (uncrosslinked, middle of chain)  (periplasm)

11. murein L,D-carboxypeptidase (murein5p5p) (periplasm) (MLDCP2App), EC 3.4.17.13
   H2O + two linked disacharide pentapeptide murein units (uncrosslinked, middle of chain) => D-Alanyl-D-alanine + two linked disacharide pentapeptide and tripeptide murein units (uncrosslinked, middle of chain)  (periplasm)

12. murein D,D-carboxypeptidase (murein5p3p) (periplasm) (MDDCP5pp), EC 3.4.16.4
   H2O + two linked disacharide pentapeptide and tripeptide murein units (uncrosslinked, middle of chain) => D-Alanine + two linked disacharide tetrapeptide and tripeptide murein units (uncrosslinked, middle of chain)  (periplasm)
   Genes: SSON_0586 or SSON_3330 or SSON_2080

13. murein polymerizing transglycosylase 2 (three linked units) (MPTG2)
   two linked disacharide pentapeptide murein units (uncrosslinked, middle of chain) [periplasm] + Undecaprenyl-diphospho-N-acetylmuramoyl-(N-acetylglucosamine)-L-ala-D-glu-meso-2,6-diaminopimeloyl-D-ala-D-ala [cytosol] => H+ [cytosol] + three linked disacharide pentapeptide murein units (uncrosslinked, middle of chain) [periplasm] + Undecaprenyl diphosphate [cytosol]
   Genes: (SSON_3527 and SSON_1089) or (SSON_0161 and SSON_1089) or (SSON_1089 and SSON_2601)

14. murein crosslinking transpeptidase 1A:(A2pm->D-ala) (periplasm) (MCTP2App)
   three linked disacharide pentapeptide murein units (uncrosslinked, middle of chain) => 2 D-Alanine + three disacharide linked murein units (pentapeptide crosslinked tetrapeptide (A2pm->D-ala) tetrapeptide corsslinked tetrapeptide (A2pm->D-ala)) (middle of chain)  (periplasm)
   Genes: SSON_0092 or SSON_0589 or SSON_3527 or SSON_0161

15. murein D,D-carboxypeptidase (murein5px4px4p) (periplasm) (MDDCP2pp), EC 3.4.16.4
   H2O + three disacharide linked murein units (pentapeptide crosslinked tetrapeptide (A2pm->D-ala) tetrapeptide corsslinked tetrapeptide (A2pm->D-ala)) (middle of chain) => D-Alanine + three disacharide linked murein units (tetrapeptide crosslinked tetrapeptide (A2pm->D-ala) & tetrapeptide corsslinked tetrapeptide (A2pm->D-ala)) (middle of chain)  (periplasm)
   Genes: SSON_0586 or SSON_3330 or SSON_2080